AGORA2 Staphylococcus epidermidis NIH05001: Butanoate metabolism
Organism: Staphylococcus epidermidis NIH05001
6 reactions and 11 genes.

1. acetolactate decarboxylase (ACLDC), EC 4.1.1.5
   (S)-2-Acetolactate + H+ → (R)-Acetoin + CO2  (cytosol)
   Genes: budA [WP_001830626.1] or HMPREF9973_RS04790
   MetaNetX MNXR79588

2. acetoin dehydrogenase complex (ACTNDH), EC 2.3.1.190
   (R)-Acetoin + CoA + NAD+ ⇌ Acetaldehyde + Acetyl-CoA + H+ + NADH  (cytosol)
   Genes: HMPREF9973_RS10440 and HMPREF9973_RS10435 and HMPREF9973_RS10425 and HMPREF9973_RS10430
   MetaNetX MNXR9077

3. R R butanediol dehydrogenase (BTDD_RR), EC 1.1.1.4
   R R 2 3 Butanediol + NAD+ ⇌ (R)-Acetoin + H+ + NADH  (cytosol)
   Genes: HMPREF9973_RS01070
   MetaNetX MNXR79587

4. acyl-CoA dehydrogenase (butanoyl-CoA) (ACOAD1), EC 1.3.8.1
   crotonoyl-CoA(4-) + H+ + NADH ⇌ Butanoyl-CoA + NAD+  (cytosol)
   Genes: HMPREF9973_RS06780
   MetaNetX MNXR410

5. acetoacetyl-CoA reductase reversible (PHPB2i)
   Acetoacetyl-CoA + H+ + NADPH → (S)-3-hydroxybutanoyl-CoA(4-) + NADP+  (cytosol)
   Genes: (HMPREF9973_RS06720 or WP_002485988.1) or (HMPREF9973_RS06720 or WP_002485988.1)

6. (S,S)-Butane-2,3-diol:NAD+ oxidoreductase (SBTDOX), EC 1.1.1.76
   (S,S)-2,3-Butanediol + NAD+ ⇌ (S)-Acetoin + H+ + NADH  (cytosol)
   Genes: HMPREF9973_RS10170
   MetaNetX MNXR7182